NAD Metabolism in Lactobacillus gasseri ATCC 33323 JCM 1131
Subsystem of EMBL GEMs Lactobacillus gasseri ATCC 33323 JCM 1131, a genome-scale metabolic model of Lactobacillus gasseri ATCC 33323 JCM 1131. It holds 4 reactions and 2 genes.
The model file names no subsystems; reactions are grouped by the subsystem or pathway that their identifiers have in BiGG, VMH, KEGG or MetaCyc, so a group may be only a fragment of its pathway.

1. Nicotinamide ribonucleotide phosphohydrolase (NMNHYD), EC 3.1.3.5
   H2O + NMN -> Phosphate + N Ribosylnicotinamide C11H15N2O5  (cytosol)
   Genes: LGAS_RS04320 or LGAS_RS02170

2. Purine nucleoside phosphorylase (PNP), EC 2.4.2.1
   Phosphate + N Ribosylnicotinamide C11H15N2O5 <-> H+ + Nicotinamide + Alpha-D-Ribose 1-phosphate  (cytosol)

3. Nicotinate D-ribonucleotide synthase (ATP) (NICRNS), EC 2.7.1.173
   ATP + Nicotinate D-ribonucleoside -> ADP + H+ + Nicotinate D-ribonucleotide  (cytosol)
   Genes: LGAS_RS04320 or LGAS_RS02170

4. 5'-nucleotidase (NT5C), EC 3.1.3.5
   H2O + Nicotinate D-ribonucleotide -> Phosphate + Nicotinate D-ribonucleoside  (cytosol)

Genes: LGAS_RS04320, LGAS_RS02170